One subsystem of 839.0 (lanl/friendlyNets), a genome-scale metabolic model of Xylanibacter ruminicola: 3 reactions.
The model file names no subsystems; reactions are grouped by the subsystem or pathway that their identifiers have in BiGG, VMH, KEGG or MetaCyc, so a group may be only a fragment of its pathway.

reaction | equation | compartment | EC | gene rule | PMID
rxn42332_c0 | (2R)-2-azaniumyl-4-{[(2R)-2-azaniumyl-2-carboxylatoethyl]sulfanyl}butanoate → Homocysteine + Dehydroalanine | cytosol | - | - | -
rxn41492_c0 | Dehydroalanine → 2-iminiopropanoate | cytosol | - | - | -
rxn44493_c0 | H2O + 2-iminiopropanoate → NH3 + Pyruvate | cytosol | - | - | -

Subsystem: L-methionine biosynthesis I